Vitamin B12 metabolism in Homo sapiens
Subsystem of blankName (saracardoso/Metabolic_Models), a genome-scale metabolic model of Homo sapiens. It holds 3 reactions and 2 genes.

1. MAR08613
   2 aquacob(III)alamin + NADH -> 2 cob(II)alamin + H+ + 2 H2O + NAD+  (cytosol)
   Rhea 24474, 24472; KEGG R00097; MetaNetX MNXR96475

2. MAR08615, EC 2.5.1.17
   cob(II)alamin + NADH <-> cob(I)alamin + H+ + NAD+  (mitochondria)
   Genes: MMAB or MMAA
   KEGG R01492; MetaNetX MNXR106387

3. MAR08616, EC 2.5.1.17
   ATP + cob(I)alamin + H+ <-> cobamide-coenzyme + triphosphate  (mitochondria)
   Genes: MMAB or MMAA
   KEGG R01492; MetaNetX MNXR96476

Genes: MMAB, MMAA